Nitrogen metabolism in an organism or community that the file does not name
Subsystem of SRR9220675.asm1 (Gibbons-Lab/2021_microbiome_course_data), a genome-scale metabolic model of an organism or community that the file does not name. It holds 13 reactions and 10 genes.
The model file names no subsystems; reactions are grouped by the subsystem or pathway that their identifiers have in BiGG, VMH, KEGG or MetaCyc, so a group may be only a fragment of its pathway.

1. Agmatine deaminase (AGMDA), EC 3.5.3.12
   Agmatine + H2O => N-Carbamoylputrescine + Ammonium  (cytosol)
   Genes: k141_43_63
   Rhea 18037, 18038; KEGG R01416; MetaNetX MNXR95529

2. N-carbamoylputrescine amidohydrolase (CBPAH)
   N-Carbamoylputrescine + 2 H2O + H+ => Bicarbonate + Ammonium + Putrescine  (cytosol)
   MetaNetX MNXR96483

3. Urea carboxylase (UREASE), EC 6.3.4.6
   ATP + Bicarbonate + Urea <=> ADP + Allophanate + H+ + Phosphate  (cytosol)
   Genes: k141_96_16
   Rhea 20896, 20897; KEGG R00774; MetaNetX MNXR105149

4. Allophanate hydrolase (ALPHNH), EC 3.5.1.54
   Allophanate + H2O + 3 H+ => 2 CO2 + 2 Ammonium  (cytosol)
   Genes: k141_96_16
   Rhea 19029, 19030; KEGG R00005; MetaNetX MNXR95786

5. Allantoinase (ALLTN), EC 3.5.2.5
   Allantoin + H2O => Allantoate + H+  (cytosol)
   Genes: k141_68_64 or k141_82_50
   Rhea 30819, 30820; MetaNetX MNXR95769

6. Carbamate kinase (CBMKr), EC 2.7.2.2
   ATP + CO2 + Ammonium <=> ADP + Carbamoyl phosphate + 2 H+  (cytosol)
   Genes: k141_54_25
   Rhea 10152, 10153; KEGG R00150; MetaNetX MNXR96482

7. Ferredoxin-nitrate reductase (NAR_syn), EC 1.7.7.2
   2 Reduced ferredoxin + 2 H+ + Nitrate => 2 Oxidized ferredoxin + H2O + Nitrite  (cytosol)
   Genes: k141_91_26
   KEGG R00791; MetaNetX MNXR101913

8. Nitrate reductase (NADH) (NITR), EC 1.7.1.1, 1.7.1.2
   H+ + NADH + Nitrate => H2O + NAD+ + Nitrite  (cytosol)
   Genes: k141_91_39
   Rhea 17913, 17914; KEGG R00794; MetaNetX MNXR101964

9. Nitrate reductase (Ubiquinol-8) (NO3R1bpp)
   Nitrate [periplasm] + Ubiquinol-8 [cytosol] => H2O [periplasm] + Nitrite [periplasm] + Ubiquinone-8 [cytosol]
   Genes: k141_91_41
   Rhea 29123, 29124; MetaNetX MNXR101987

10. Nitrite Reductase (Ubiquinole-8, periplasm) (NTRIR3pp)
   2 H+ [periplasm] + Nitrite [periplasm] + 3 Ubiquinol-8 [cytosol] => 2 H2O [periplasm] + Ammonium [periplasm] + 3 Ubiquinone-8 [cytosol]
   Rhea 29155, 29156; MetaNetX MNXR102064

11. Ureidoglycolate hydrolase (UGLYCH), EC 3.5.1.116, 3.5.3.19
   H2O + 2 H+ + (-)-Ureidoglycolate => CO2 + Glyoxylate + 2 Ammonium  (cytosol)
   Rhea 19809, 19810; KEGG R00469; MetaNetX MNXR105091

12. Glutamate dehydrogenase (NAD) (GDH1), EC 1.4.1.2, 1.4.1.3, 1.4.1.4
   L-Glutamate + H2O + NAD+ <=> 2-Oxoglutarate + 2 H+ + NADH + Ammonia  (cytosol)
   Genes: k141_91_21
   Rhea 15133, 15134; KEGG R00243; MetaNetX MNXR100085

13. L-glutamate ferredoxin oxidoreductase (GLMS_syn), EC 1.4.7.1
   2-Oxoglutarate + 2 Reduced ferredoxin + L-Glutamine + 2 H+ => 2 Oxidized ferredoxin + 2 L-Glutamate  (cytosol)
   Genes: k141_2_60
   KEGG R00021; MetaNetX MNXR100245

Genes: k141_43_63, k141_68_64, k141_82_50, k141_96_16, k141_54_25, k141_91_21, k141_2_60, k141_91_26, k141_91_39, k141_91_41